Lactobacillus silagei JCM 19001 (Tjmoutinho/Lactobacillus): Tryptophan metabolism
Organism: Secundilactobacillus silagei JCM 19001
3 reactions and 3 genes.
The model file names no subsystems; reactions are grouped by the subsystem or pathway that their identifiers have in BiGG, VMH, KEGG or MetaCyc, so a group may be only a fragment of its pathway.

- H2O + NADP + 5-(2'-Formylethyl)-4,6-dihydroxypicolinate ⇌ NADPH + 2 H+ + 5-(2'-Carboxyethyl)-4,6-dihydroxypicolinate in the cytosol. rxn03366 (EC 1.2.1.-), encoded by 1302250_._3_._peg_._42 or 1302250_._3_._peg_._43.
- H2O + NAD + 5-(2'-Formylethyl)-4,6-dihydroxypicolinate ⇌ NADH + 2 H+ + 5-(2'-Carboxyethyl)-4,6-dihydroxypicolinate in the cytosol. rxn03365 (EC 1.2.1.-), encoded by 1302250_._3_._peg_._42 or 1302250_._3_._peg_._43.
- H2O + Indole-3-acetamide → NH3 + Indoleacetate in the cytosol. Indole-3-acetamide amidohydrolase (EC 3.5.1.4), encoded by 1302250_._3_._peg_._3610.

Genes: 1302250_._3_._peg_._42, 1302250_._3_._peg_._43, 1302250_._3_._peg_._3610